Pyruvate metabolism in Acinetobacter baumannii AB 1650 8
Subsystem of AGORA2 Acinetobacter baumannii AB 1650 8, a genome-scale metabolic model of Acinetobacter baumannii AB 1650 8, version 2.01. It holds 18 reactions and 28 genes.

- Aminoacetaldehyde + Water + Nicotinamide adenine dinucleotide <-> Glycine + 2 proton + Nicotinamide adenine dinucleotide - reduced in the cytosol. aldehyde dehydrogenase (aminoacetaldehyde, nad[c]) (EC 1.2.1.3), encoded by B746_RS0106760 or B746_RS0108275 or B746_RS0114760 or B746_RS0116725 or B746_RS0118080 or B746_RS0101120 or B746_RS0107175 or B746_RS0110090. MetaNetX MNXR27865.
- Acetate + ATP <-> Acetyl phosphate + ADP in the cytosol. acetate kinase (EC 2.7.2.1), encoded by B746_RS0113010. MetaNetX MNXR390.
- Acetyl-CoA + hydrogenphosphate <-> Acetyl phosphate + Coenzyme A in the cytosol. phosphotransacetylase (EC 2.3.1.8), encoded by B746_RS0113015. MetaNetX MNXR4502.
- Carbon dioxide + Nicotinamide adenine dinucleotide - reduced + Succinyl-CoA -> 2-Oxoglutarate + Coenzyme A + Nicotinamide adenine dinucleotide in the cytosol. 2-Oxogluterate synthase (EC 1.2.4.2, 1.8.1.4, 2.3.1.61), encoded by B746_RS0101625 or B746_RS0104610 or B746_RS0104605. MetaNetX MNXR595.
- D-Glyceraldehyde + proton + Nicotinamide adenine dinucleotide - reduced <-> Glycerol + Nicotinamide adenine dinucleotide in the cytosol. alcohol dehydrogenase (glycerol) (EC 1.1.1.1), encoded by B746_RS0106580 or B746_RS0101125 or B746_RS0101555 or B746_RS0118065 or B746_RS0115045 or B746_RS0114995. MetaNetX MNXR68334.
- 2 Ferricytochrome c + L-lactate -> 2 Ferrocytochrome C + 2 proton + Pyruvate in the cytosol. L-Lactate dehydrogenase, irreversible, encoded by B746_RS0108015.
- D-lactate + Nicotinamide adenine dinucleotide <-> proton + Nicotinamide adenine dinucleotide - reduced + Pyruvate in the cytosol. D-Lactate Dehydrogenase (EC 1.1.1.28), encoded by B746_RS0108025. Rhea 16372; KEGG R00704; MetaNetX MNXR101037.
- proton + Pyruvate -> Acetaldehyde + Carbon dioxide in the cytosol. pyruvate decarboxylase (EC 4.1.1.1), encoded by B746_RS0114770. MetaNetX MNXR4550.
- Acetaldehyde + Coenzyme A + Nicotinamide adenine dinucleotide <-> Acetyl-CoA + proton + Nicotinamide adenine dinucleotide - reduced in the cytosol. acetaldehyde dehydrogenase (acetylating) (EC 1.2.1.10), no gene assigned. MetaNetX MNXR353.
- Acetyl-CoA + Carboxybiotin-carboxyl-carrier protein -> Holocarboxylase (biotin covalent bound to Lys residue of apoC) + Malonyl-CoA in the cytosol. Acetyl-CoA:carbon-dioxide ligase (ADP-forming) (EC 6.4.1.2), encoded by B746_RS0108850 and B746_RS0105850. MetaNetX MNXR48676.
- L-lactate + Ubiquinone-8 -> Pyruvate + Ubiquinol-8 in the cytosol. L-Lactate dehydrogenase (ubiquinone) (EC 1.1.2.3), encoded by B746_RS0108015. MetaNetX MNXR55668.
- L-lactate + Menaquinone 8 -> Menaquinol 8 + Pyruvate in the cytosol. L-Lactate dehydrogenase (menaquinone) (EC 1.1.2.3), encoded by B746_RS0108015. MetaNetX MNXR69304.
- L-malate + Nicotinamide adenine dinucleotide phosphate -> Carbon dioxide + Nicotinamide adenine dinucleotide phosphate - reduced + Pyruvate in the cytosol. Malic Enzyme (NADP) (EC 1.1.1.40), encoded by B746_RS0116520. Rhea 18256; KEGG R00216; MetaNetX MNXR101443.
- proton + Oxaloacetate + hydrogenphosphate <-> Carbon dioxide + Water + Phosphoenolpyruvate in the cytosol. phosphoenolpyruvate carboxylase, reversible (EC 4.1.1.31), encoded by B746_RS0111975. MetaNetX MNXR4381.
- 2 Ferricytochrome c + D-lactate -> 2 Ferrocytochrome C + 2 proton + Pyruvate in the cytosol. D-Lactate dehydrogenase irreversible (EC 1.1.2.4, 1.1.2.5), encoded by B746_RS0108025. MetaNetX MNXR68632.
- Water + (R)-S-lactoylglutathionate(1-) -> Reduced glutathione + proton + D-lactate in the cytosol. Hydroxyacylglutathione Hydrolase (EC 3.1.2.6), encoded by B746_RS0103505. Rhea 25248; KEGG R01736; MetaNetX MNXR100353.
- Reduced glutathione + methylglyoxal -> (R)-S-lactoylglutathionate(1-) in the cytosol. Lactoylglutathione Lyase (EC 4.4.1.5), encoded by B746_RS0116190. Rhea 19072; KEGG R02530; MetaNetX MNXR100355.
- D-lactate + Ubiquinone-8 -> Pyruvate + Ubiquinol-8 in the cytosol. D-lactate dehydrogenase (EC 1.1.2.4), encoded by B746_RS0108025. MetaNetX MNXR69308.

Genes: B746_RS0106760, B746_RS0108275, B746_RS0114760, B746_RS0116725, B746_RS0118080, B746_RS0101120, B746_RS0107175, B746_RS0110090, B746_RS0108850, B746_RS0105850, B746_RS0113010, B746_RS0101625, B746_RS0104610, B746_RS0104605, B746_RS0106580, B746_RS0101125, B746_RS0101555, B746_RS0118065, B746_RS0115045, B746_RS0114995, B746_RS0108025, B746_RS0103505, B746_RS0116190, B746_RS0108015, B746_RS0116520, B746_RS0111975, B746_RS0113015, B746_RS0114770